# Cell cycle - Caulobacter - Gluconacetobacter diazotrophicus PA1 5 (JGI)
KEGG pathway gdj04112
Organism: Gluconacetobacter diazotrophicus PA1 5 (JGI) (Prokaryotes > Bacteria > Alphaproteobacteria > Gluconacetobacter)
The steps and any description are KEGG's general ones. This genome's genes are matched to them by orthology.
Class: Cellular Processes > Cell growth and death

Cell cycle progression of Caulobacter crescentus is implemented by an elaborate transcriptional regulatory network. During the life cycle, Caulobacter divides asymmetrically producing two distinct cell types with specialized development programs. The sessile stalked cell immediately initiates a new round of division cycle, whereas the motile swarmer cell remains in the G1 phase for a defined interval before differentiating into the stalked cell and entering into the S phase. The division process is centered around three master regulator proteins, DnaA, GcrA, and CtrA. DnaA and GcrA together drive the synthesis of proteins needed to complete DNA replication. CtrA controls the transcription of a diverse group of genes, which are required for essential morphological, metabolic, and cell cycle events.

## Interactions and regulation (reference wiring, genes placed by orthology)
Gdia_0001 [dnaA] induces expression of Gdia_1309 [gcrA] and Gdia_1848 [dnaB].
Gdia_1309 [gcrA] induces expression of Gdia_1202 [ctrA]/Gdia_3447 [ctrA].
Gdia_1309 [gcrA] represses expression of Gdia_1848 [dnaB].
Gdia_1202 [ctrA]/Gdia_3447 [ctrA] induces expression of Gdia_3166 [ftsQ], Gdia_3164 [ftsZ], Gdia_3165 [ftsA], Gdia_3171 [ftsW], Gdia_3170 [murG], Gdia_3008 [ccrM] and Gdia_3484 [flp].
Gdia_3326 [lon] inhibits Gdia_3008 [ccrM].
The complex of Gdia_2507 [clpP]/Gdia_3324 [clpP] + Gdia_3325 [clpX] inhibits Gdia_1202 [ctrA]/Gdia_3447 [ctrA].

## Genes
Gdia_3326: ATP-dependent protease La [K01338; EC 3.4.21.53]
Gdia_2507: Endopeptidase Clp [K01358; EC 3.4.21.92]
Gdia_3324: Endopeptidase Clp [K01358; EC 3.4.21.92]
Gdia_0001: chromosomal replication initiator protein DnaA [K02313]
Gdia_1848: replicative DNA helicase [K02314; EC 5.6.2.3]
Gdia_3170: UDP-N-acetylglucosamine--N-acetylmuramyl-(pentapeptide) pyrophosphoryl-undecaprenol N-acetylglucosamine transferase [K02563; EC 2.4.1.227]
Gdia_3484: Flp/Fap pilin component [K02651]
Gdia_3164: cell division protein FtsZ [K03531]
Gdia_3325: ATP-dependent Clp protease, ATP-binding subunit ClpX [K03544]
Gdia_3171: cell cycle protein [K03588; EC 2.4.99.28]
Gdia_3166: Polypeptide-transport-associated domain protein FtsQ-type [K03589]
Gdia_3165: cell division protein FtsA [K03590]
Gdia_0366: membrane-associated zinc metalloprotease [K11749; EC 3.4.24.-]
Gdia_3008: DNA methylase N-4/N-6 domain protein [K13581; EC 2.1.1.72]
Gdia_1309: GcrA cell cycle regulator [K13583]
Gdia_1202: two component transcriptional regulator, winged helix family [K13584]
Gdia_3447: two component transcriptional regulator, winged helix family [K13584]
